Valine, Leucine, and Isoleucine Metabolism in Escherichia coli str. K-12 substr. MG1655
Subsystem of iML1515 (ecModels, model), a genome-scale metabolic model of Escherichia coli str. K-12 substr. MG1655. It holds 16 reactions and 16 genes.

- NAD+ + 3-Carboxy-2-hydroxy-4-methylpentanoate → H+ + 3-Carboxy-4-methyl-2-oxopentanoate + NADH in the cytosol. 3-isopropylmalate dehydrogenase (EC 1.1.1.85), encoded by leuB or dmlA.
- H+ + 3-Carboxy-4-methyl-2-oxopentanoate → 4-Methyl-2-oxopentanoate + CO2 in the cytosol. 2-Oxo-4-methyl-3-carboxypentanoate decarboxylation (EC 1.1.1.85), spontaneous (no gene).
- 4-Methyl-2-oxopentanoate + L-Glutamate → 2-Oxoglutarate + L-Leucine in the cytosol. Leucine transaminase (irreversible) (EC 2.6.1.42, 2.6.1.6, 2.6.1.67), encoded by ilvE or tyrB.
- 2-Oxoglutarate + L-Isoleucine ⇌ L-Glutamate + (S)-3-Methyl-2-oxopentanoate in the cytosol. Isoleucine transaminase (EC 2.6.1.42), encoded by ilvE.
- 2-Oxoglutarate + L-Valine ⇌ 3-Methyl-2-oxobutanoate + L-Glutamate in the cytosol. Valine transaminase (EC 2.6.1.42, 2.6.1.6), encoded by ilvE.
- Acetyl-CoA + 3-Methyl-2-oxobutanoate + H2O → H+ + 3-Carboxy-3-hydroxy-4-methylpentanoate + CoA in the cytosol. 2-isopropylmalate synthase (EC 2.3.3.13), encoded by leuA.
- H2O + 2-Isopropylmaleate ⇌ 3-Carboxy-3-hydroxy-4-methylpentanoate in the cytosol. 2-isopropylmalate hydratase (EC 4.2.1.33), encoded by leuD and leuC.
- 3-Methyl-2-oxobutanoate + L-Alanine ⇌ L-Valine + Pyruvate in the cytosol. Valine-pyruvate aminotransferase (EC 2.6.1.66), encoded by avtA.
- H+ + 2-Oxobutanoate + Pyruvate → (S)-2-Aceto-2-hydroxybutanoate + CO2 in the cytosol. 2-aceto-2-hydroxybutanoate synthase (EC 2.2.1.6), encoded by (ilvN and ilvB) or (ilvI and ilvH).
- H+ + (S)-2-Aceto-2-hydroxybutanoate + NADPH ⇌ NADP+ + (R)-2,3-Dihydroxy-3-methylpentanoate in the cytosol. Ketol-acid reductoisomerase (2-Acetolactate) (EC 1.1.1.86), encoded by ilvC.
- (R)-2,3-Dihydroxy-3-methylpentanoate → H2O + (S)-3-Methyl-2-oxopentanoate in the cytosol. Dihydroxy-acid dehydratase (2,3-dihydroxy-3-methylpentanoate) (EC 4.2.1.9), encoded by ilvD.
- H+ + 2 Pyruvate → (S)-2-Acetolactate + CO2 in the cytosol. Acetolactate synthase (EC 2.2.1.6), encoded by (ilvI and ilvH) or (ilvN and ilvB).
- (R)-2,3-Dihydroxy-3-methylbutanoate + NADP+ ⇌ H+ + (S)-2-Acetolactate + NADPH in the cytosol. Ketol-acid reductoisomerase (2,3-dihydroxy-3-methylbutanoate) (EC 1.1.1.383, 1.1.1.86), encoded by ilvC.
- (R)-2,3-Dihydroxy-3-methylbutanoate → 3-Methyl-2-oxobutanoate + H2O in the cytosol. Dihydroxy-acid dehydratase (2,3-dihydroxy-3-methylbutanoate) (EC 4.2.1.9), encoded by ilvD.
- 3-Carboxy-2-hydroxy-4-methylpentanoate ⇌ H2O + 2-Isopropylmaleate in the cytosol. 3-isopropylmalate dehydratase (EC 4.2.1.33), encoded by leuD and leuC.
- L-Threonine → Ammonium + 2-Oxobutanoate in the cytosol. L-threonine deaminase (EC 4.3.1.19), encoded by ilvA or tdcB.

Genes: ilvE, tyrB, leuD, leuC, ilvN, ilvB, ilvI, ilvH, ilvD, leuB, dmlA, ilvC, leuA, ilvA, tdcB, avtA